One subsystem of Lactobacillus plantarum strain Lp1610 (Tjmoutinho/Lactobacillus), a genome-scale metabolic model of Lactiplantibacillus plantarum: 3 reactions and 5 genes.
The model file names no subsystems; reactions are grouped by the subsystem or pathway that their identifiers have in BiGG, VMH, KEGG or MetaCyc, so a group may be only a fragment of its pathway.

1. ATP:acetate phosphotransferase, EC 2.7.2.1, 2.7.2.15
   ATP + Acetate <-> ADP + Acetylphosphate  (cytosol)
   Genes: 1590_._180_._peg_._1413 or 1590_._180_._peg_._1492 or 1590_._180_._peg_._3116

2. acetyl-CoA:phosphate acetyltransferase, EC 2.3.1.8
   Phosphate + Acetyl-CoA <-> CoA + Acetylphosphate  (cytosol)
   Genes: 1590_._180_._peg_._3067

3. L-arginine:taurine amidinotransferase, EC 2.1.4.1
   L-Arginine + Taurine <-> Ornithine + Taurocyamine  (cytosol)
   Genes: 1590_._180_._peg_._1748

Subsystem: Taurine and hypotaurine metabolism